Pathway: Peptidoglycan biosynthesis - Phocaeicola dorei HS1_L_3_B_079
KEGG pathway bdh00550
Organism: Phocaeicola dorei HS1_L_3_B_079 (Prokaryotes > Bacteria > Bacteroidota > Phocaeicola)
The steps and any description are KEGG's general ones. This genome's genes are matched to them by orthology.
Class: Metabolism > Glycan biosynthesis and metabolism

Peptidoglycan is a macromolecule made of long aminosugar strands cross-linked by short peptides. It forms the cell wall in bacteria surrounding the cytoplasmic membrane. The glycan strands are typically comprised of repeating N-acetylglucosamine (GlcNAc) and N-acetylmuramic acid (MurNAc) disaccharides. Each MurNAc is linked to a peptide of three to five amino acid residues. Disaccharide subunits are first assembled on the cytoplasmic side of the bacterial membrane on a polyisoprenoid anchor (lipid I and II). Polymerization of disaccharide subunits by transglycosylases and cross-linking of glycan strands by transpeptidases occur on the other side of the membrane. Bacterial cell wall biosynthesis inhibitors form a major class of antibiotics.

Reactions:
* UDP-N-acetyl-alpha-D-glucosamine => UDP-N-acetyl-3-(1-carboxyvinyl)-D-glucosamine. Phosphoenolpyruvate + UDP-N-acetyl-alpha-D-glucosamine <=> UDP-N-acetyl-3-(1-carboxyvinyl)-D-glucosamine + Orthophosphate (R00660, EC 2.5.1.7). Catalysed by UDP-N-acetylglucosamine 1-carboxyvinyltransferase: GV66_08535.
* UDP-N-acetyl-3-(1-carboxyvinyl)-D-glucosamine => UDP-N-acetylmuramate. UDP-N-acetylmuramate + NAD+ <=> UDP-N-acetyl-3-(1-carboxyvinyl)-D-glucosamine + NADH + H+ (R03191, EC 1.3.1.98). Catalysed by UDP-N-acetylmuramate dehydrogenase: GV66_11705.
* UDP-N-acetylmuramate => UDP-N-acetylmuramoyl-L-alanine. ATP + UDP-N-acetylmuramate + L-Alanine <=> ADP + Orthophosphate + UDP-N-acetylmuramoyl-L-alanine (R03193, EC 6.3.2.8). Catalysed by UDP-N-acetylmuramate--alanine ligase: GV66_04390.
* UDP-N-acetylmuramoyl-L-alanine => UDP-N-acetylmuramoyl-L-alanyl-D-glutamate. ATP + UDP-N-acetylmuramoyl-L-alanine + D-Glutamate <=> ADP + Orthophosphate + UDP-N-acetylmuramoyl-L-alanyl-D-glutamate (R02783, EC 6.3.2.9). Catalysed by UDP-N-acetylmuramoylalanine--D-glutamate ligase: GV66_04375.
* UDP-N-acetylmuramoyl-L-alanyl-gamma-D-glutamyl-L-lysine + D-Alanyl-D-alanine => UDPMurNAc(oyl-L-Ala-D-gamma-Glu-L-Lys-D-Ala-D-Ala). ATP + UDP-N-acetylmuramoyl-L-alanyl-gamma-D-glutamyl-L-lysine + D-Alanyl-D-alanine <=> ADP + Orthophosphate + UDPMurNAc(oyl-L-Ala-D-gamma-Glu-L-Lys-D-Ala-D-Ala) (R04573, EC 6.3.2.10). Catalysed by Alr-MurF fusion protein: GV66_08950; UDP-N-acetylmuramoyl-tripeptide--D-alanyl-D-alanine ligase: GV66_02775.
* UDPMurNAc(oyl-L-Ala-D-gamma-Glu-L-Lys-D-Ala-D-Ala) + di-trans,poly-cis-Undecaprenyl phosphate => MurAc(oyl-L-Ala-D-gamma-Glu-L-Lys-D-Ala-D-Ala)-diphospho-undecaprenol. UDPMurNAc(oyl-L-Ala-D-gamma-Glu-L-Lys-D-Ala-D-Ala) + di-trans,poly-cis-Undecaprenyl phosphate <=> UMP + MurAc(oyl-L-Ala-D-gamma-Glu-L-Lys-D-Ala-D-Ala)-diphospho-undecaprenol (R05629, EC 2.7.8.13). Catalysed by phospho-N-acetylmuramoyl-pentapeptide-transferase: GV66_04370.
* MurAc(oyl-L-Ala-D-gamma-Glu-L-Lys-D-Ala-D-Ala)-diphospho-undecaprenol => Undecaprenyl-diphospho-N-acetylmuramoyl-(N-acetylglucosamine)-L-alanyl-gamma-D-glutamyl-L-lysyl-D-alanyl-D-alanine. MurAc(oyl-L-Ala-D-gamma-Glu-L-Lys-D-Ala-D-Ala)-diphospho-undecaprenol + UDP-N-acetyl-alpha-D-glucosamine <=> Undecaprenyl-diphospho-N-acetylmuramoyl-(N-acetylglucosamine)-L-alanyl-gamma-D-glutamyl-L-lysyl-D-alanyl-D-alanine + UDP (R05662, EC 2.4.1.227). Catalysed by UDP-N-acetylglucosamine--N-acetylmuramyl-(pentapeptide) pyrophosphoryl-undecaprenol N-acetylglucosamine transferase: GV66_04385.
* UDP-N-acetylmuramoyl-L-alanyl-D-glutamate => UDP-N-acetylmuramoyl-L-alanyl-gamma-D-glutamyl-meso-2,6-diaminopimelate. ATP + UDP-N-acetylmuramoyl-L-alanyl-D-glutamate + meso-2,6-Diaminoheptanedioate <=> ADP + Orthophosphate + UDP-N-acetylmuramoyl-L-alanyl-gamma-D-glutamyl-meso-2,6-diaminopimelate (R02788, EC 6.3.2.13). Catalysed by UDP-N-acetylmuramoyl-L-alanyl-D-glutamate--2,6-diaminopimelate ligase: GV66_04365.
* UDP-N-acetylmuramoyl-L-alanyl-gamma-D-glutamyl-meso-2,6-diaminopimelate + D-Alanyl-D-alanine => UDP-N-acetylmuramoyl-L-alanyl-D-glutamyl-6-carboxy-L-lysyl-D-alanyl-D-alanine. ATP + UDP-N-acetylmuramoyl-L-alanyl-gamma-D-glutamyl-meso-2,6-diaminopimelate + D-Alanyl-D-alanine <=> ADP + Orthophosphate + UDP-N-acetylmuramoyl-L-alanyl-D-glutamyl-6-carboxy-L-lysyl-D-alanyl-D-alanine (R04617, EC 6.3.2.10). Catalysed by Alr-MurF fusion protein: GV66_08950; UDP-N-acetylmuramoyl-tripeptide--D-alanyl-D-alanine ligase: GV66_02775.
* UDP-N-acetylmuramoyl-L-alanyl-D-glutamyl-6-carboxy-L-lysyl-D-alanyl-D-alanine + di-trans,poly-cis-Undecaprenyl phosphate => Undecaprenyl-diphospho-N-acetylmuramoyl-L-alanyl-D-glutamyl-meso-2,6-diaminopimeloyl-D-alanyl-D-alanine. UDP-N-acetylmuramoyl-L-alanyl-D-glutamyl-6-carboxy-L-lysyl-D-alanyl-D-alanine + di-trans,poly-cis-Undecaprenyl phosphate <=> UMP + Undecaprenyl-diphospho-N-acetylmuramoyl-L-alanyl-D-glutamyl-meso-2,6-diaminopimeloyl-D-alanyl-D-alanine (R05630, EC 2.7.8.13). Catalysed by phospho-N-acetylmuramoyl-pentapeptide-transferase: GV66_04370.
* Undecaprenyl-diphospho-N-acetylmuramoyl-L-alanyl-D-glutamyl-meso-2,6-diaminopimeloyl-D-alanyl-D-alanine => Undecaprenyl-diphospho-N-acetylmuramoyl-(N-acetylglucosamine)-L-alanyl-D-glutamyl-meso-2,6-diaminopimeloyl-D-alanyl-D-alanine. Undecaprenyl-diphospho-N-acetylmuramoyl-L-alanyl-D-glutamyl-meso-2,6-diaminopimeloyl-D-alanyl-D-alanine + UDP-N-acetyl-alpha-D-glucosamine <=> Undecaprenyl-diphospho-N-acetylmuramoyl-(N-acetylglucosamine)-L-alanyl-D-glutamyl-meso-2,6-diaminopimeloyl-D-alanyl-D-alanine + UDP (R05032, EC 2.4.1.227). Catalysed by UDP-N-acetylglucosamine--N-acetylmuramyl-(pentapeptide) pyrophosphoryl-undecaprenol N-acetylglucosamine transferase: GV66_04385.
* UDP-N-acetyl-3-(1-carboxyvinyl)-D-glucosamine => UDP-N-acetylmuramate. UDP-N-acetylmuramate + NADP+ <=> UDP-N-acetyl-3-(1-carboxyvinyl)-D-glucosamine + NADPH + H+ (R03192, EC 1.3.1.98). Catalysed by UDP-N-acetylmuramate dehydrogenase: GV66_11705.
* D-Alanine <=> D-Alanyl-D-alanine. ATP + 2 D-Alanine <=> ADP + Orthophosphate + D-Alanyl-D-alanine (R01150, EC 6.3.2.4). Catalysed by D-alanine-D-alanine ligase: GV66_02930.
* trans,trans-Farnesyl diphosphate => di-trans,poly-cis-Undecaprenyl diphosphate. trans,trans-Farnesyl diphosphate + 8 Isopentenyl diphosphate <=> di-trans,poly-cis-Undecaprenyl diphosphate + 8 Diphosphate (R06447, EC 2.5.1.31). Catalysed by undecaprenyl diphosphate synthase: GV66_07590.
* di-trans,poly-cis-Undecaprenyl diphosphate => di-trans,poly-cis-Undecaprenyl phosphate. di-trans,poly-cis-Undecaprenyl diphosphate + H2O <=> di-trans,poly-cis-Undecaprenyl phosphate + Orthophosphate (R05627, EC 3.6.1.27). Catalysed by undecaprenyl-diphosphatase: GV66_05790; undecaprenyl-diphosphatase: GV66_17760.

Other genes on the map:
* GV66_18025: peptidoglycan transglycosylase [K03814; EC 2.4.99.28]
* GV66_17980: penicillin-binding protein [K05366; EC 2.4.99.28, 3.4.16.4]
* GV66_04380: rod shape-determining protein RodA [K03588; EC 2.4.99.28]
* GV66_09365: rod shape-determining protein RodA [K05837; EC 2.4.99.28]
* GV66_09360: penicillin-binding protein [K05515; EC 3.4.16.4]
* GV66_04360: penicillin-binding protein [K03587; EC 3.4.16.4]
* GV66_13410: penicillin-binding protein [K03587; EC 3.4.16.4]
* GV66_06165: peptidase M15 [K07259; EC 3.4.16.4, 3.4.21.-]
